L-phenylalanine biosynthesis I in an organism or community that the file does not name
Subsystem of GCA_002959915.1 (dienerlab/2026_strain_course), a genome-scale metabolic model of an organism or community that the file does not name. It holds 11 reactions and 1 gene.

1. L-Aspartate:2-oxoglutarate aminotransferase (rxn00260_c0), EC 2.6.1.1, 2.6.1.57, 2.6.1.27
   2-Oxoglutarate + L-Aspartate <-> L-Glutamate + Oxaloacetate  (cytosol)
   Genes: PPDE01000005_1_135

2. L-Tryptophan:2-oxoglutarate aminotransferase (rxn00483_c0), EC 2.6.1.1, 2.6.1.57, 2.6.1.27
   2-Oxoglutarate + L-Tryptophan <-> L-Glutamate + Indolepyruvate  (cytosol)
   Genes: PPDE01000005_1_135

3. L-Phenylalanine:2-oxoglutarate aminotransferase (rxn00493_c0), EC 2.6.1.1, 2.6.1.57, 2.6.1.27
   2-Oxoglutarate + L-Phenylalanine <-> L-Glutamate + Phenylpyruvate  (cytosol)
   Genes: PPDE01000005_1_135

4. L-Tyrosine:2-oxoglutarate aminotransferase (rxn00527_c0), EC 2.6.1.1, 2.6.1.57, 2.6.1.27
   2-Oxoglutarate + L-Tyrosine <-> L-Glutamate + p-hydroxyphenylpyruvate  (cytosol)
   Genes: PPDE01000005_1_135

5. L-Cysteine:2-oxoglutarate aminotransferase (rxn00647_c0), EC 2.6.1.1, 2.6.1.57, 2.6.1.27
   2-Oxoglutarate + L-Cysteine <-> L-Glutamate + Mercaptopyruvate  (cytosol)
   Genes: PPDE01000005_1_135

6. L-Cysteate:2-oxoglutarate aminotransferase (rxn01757_c0), EC 2.6.1.1, 2.6.1.57, 2.6.1.27
   2-Oxoglutarate + L-Cysteate <-> L-Glutamate + 3-Sulfopyruvate  (cytosol)
   Genes: PPDE01000005_1_135

7. 3-Sulfino-L-alanine:2-oxoglutarate aminotransferase (rxn01906_c0), EC 2.6.1.1, 2.6.1.57, 2.6.1.27
   2-Oxoglutarate + 3-Sulfinoalanine <-> L-Glutamate + 3-Sulfinopyruvate  (cytosol)
   Genes: PPDE01000005_1_135

8. 5-Hydroxy-L-tryptophan:2-oxoglutarate aminotransferase (rxn01947_c0), EC 2.6.1.1, 2.6.1.57, 2.6.1.27
   2-Oxoglutarate + 5-Hydroxy-L-tryptophan <-> L-Glutamate + 5-Hydroxyindolepyruvate  (cytosol)
   Genes: PPDE01000005_1_135

9. 2-keto-4-methylthiobutyrate transamination (rxn05108_c0), EC 2.6.1.1, 2.6.1.57, 2.6.1.27
   L-Glutamate + 4-methylthio 2-oxobutyrate <-> 2-Oxoglutarate + L-Methionine  (cytosol)
   Genes: PPDE01000005_1_135

10. L-erythro-4-Hydroxyglutamate:2-oxoglutarate aminotransferase (rxn15507_c0), EC 2.6.1.1, 2.6.1.57, 2.6.1.27
   2-Oxoglutarate + (2S,4R)-2-amino-4-hydroxypentanedioate <-> L-Glutamate + (2R)-2-hydroxy-4-oxopentanedioate  (cytosol)
   Genes: PPDE01000005_1_135

11. L-arogenate:2-oxoglutarate aminotransferase (rxn01270_c0), EC 2.6.1.1, 2.6.1.57, 2.6.1.27
   Oxaloacetate + Pretyrosine <-> L-Aspartate + Prephenate  (cytosol)
   Genes: PPDE01000005_1_135